Microbial metabolism in diverse environments - Ruminococcus albus
KEGG pathway ral01120
Organism: Ruminococcus albus (Prokaryotes > Bacteria > Clostridia > Ruminococcus)
The steps and any description are KEGG's general ones. This genome's genes are matched to them by orthology.
Only part of this genome's gene assignments is listed here.
Class: Pathway map

[Pentose phosphate pathway, non-oxidative phase, fructose-6P => ribose-5P (module M00007, complete in this genome)]
1. D-Fructose 6-phosphate + D-Glyceraldehyde 3-phosphate <=> D-Erythrose 4-phosphate + D-Xylulose 5-phosphate (R01067, EC 2.2.1.1). Catalysed by transketolase: Rumal_1982, Rumal_1983.
2. D-Erythrose 4-phosphate + D-Fructose 6-phosphate <=> Sedoheptulose 7-phosphate + D-Glyceraldehyde 3-phosphate. Sedoheptulose 7-phosphate + D-Glyceraldehyde 3-phosphate <=> D-Erythrose 4-phosphate + D-Fructose 6-phosphate (R08575, EC 2.2.1.2). Catalysed by transaldolase: Rumal_1602.
3. Sedoheptulose 7-phosphate + D-Glyceraldehyde 3-phosphate <=> D-Ribose 5-phosphate + D-Xylulose 5-phosphate (R01641, EC 2.2.1.1). Catalysed by transketolase: Rumal_1982, Rumal_1983.
4. D-Xylulose 5-phosphate <=> D-Ribulose 5-phosphate. D-Ribulose 5-phosphate <=> D-Xylulose 5-phosphate (R01529, EC 5.1.3.1). Catalysed by ribulose-phosphate 3-epimerase: Rumal_2948.
5. D-Ribulose 5-phosphate <=> D-Ribose 5-phosphate. D-Ribose 5-phosphate <=> D-Ribulose 5-phosphate (R01056, EC 5.3.1.6). Catalysed by ribose 5-phosphate isomerase B: Rumal_2220.

[Galacturonate degradation, bacteria, galacturonate => pyruvate + glyceraldehyde-3P (module M00631, complete in this genome)]
1. D-Galacturonate <=> D-Tagaturonate (R01983, EC 5.3.1.12). Catalysed by glucuronate isomerase: Rumal_0192, Rumal_2175.
2. D-Tagaturonate <=> D-Altronate. D-Altronate + NAD+ <=> D-Tagaturonate + NADH + H+ (R02555, EC 1.1.1.58). Catalysed by tagaturonate reductase: Rumal_2177.
3. D-Altronate <=> 2-Dehydro-3-deoxy-D-gluconate. D-Altronate <=> 2-Dehydro-3-deoxy-D-gluconate + H2O (R01540, EC 4.2.1.7). Catalysed by altronate hydrolase: Rumal_2176.
4. 2-Dehydro-3-deoxy-D-gluconate <=> 2-Dehydro-3-deoxy-6-phospho-D-gluconate. ATP + 2-Dehydro-3-deoxy-D-gluconate <=> ADP + 2-Dehydro-3-deoxy-6-phospho-D-gluconate (R01541, EC 2.7.1.45). Catalysed by 2-dehydro-3-deoxygluconokinase: Rumal_0190, Rumal_2174, Rumal_2181.
5. 2-Dehydro-3-deoxy-6-phospho-D-gluconate <=> Pyruvate + D-Glyceraldehyde 3-phosphate. 2-Dehydro-3-deoxy-6-phospho-D-gluconate <=> D-Glyceraldehyde 3-phosphate + Pyruvate (R05605, EC 4.1.2.14). Catalysed by 2-dehydro-3-deoxyphosphogluconate aldolase / (4S)-4-hydroxy-2-oxoglutarate aldolase: Rumal_0191, Rumal_2182.

[Phosphate acetyltransferase-acetate kinase pathway, acetyl-CoA => acetate (module M00579, complete in this genome)]
1. Acetyl-CoA <=> Acetyl phosphate. Acetyl-CoA + Orthophosphate <=> CoA + Acetyl phosphate (R00230, EC 2.3.1.8). Catalysed by phosphate acetyltransferase: Rumal_0279.
2. Acetyl phosphate <=> Acetate. ATP + Acetate <=> ADP + Acetyl phosphate (R00315, EC 2.7.2.1). Catalysed by acetate kinase: Rumal_1651.

[Reductive pentose phosphate cycle (Calvin cycle) (module M00165, partly present)]
1. CO2 + D-Ribulose 1,5-bisphosphate <=> 3-Phospho-D-glycerate. Reaction R00024.
2. 3-Phospho-D-glycerate <=> 3-Phospho-D-glyceroyl phosphate. ATP + 3-Phospho-D-glycerate <=> ADP + 3-Phospho-D-glyceroyl phosphate (R01512, EC 2.7.2.3). Catalysed by phosphoglycerate kinase: Rumal_1028.
3. 3-Phospho-D-glyceroyl phosphate <=> D-Glyceraldehyde 3-phosphate. D-Glyceraldehyde 3-phosphate + Orthophosphate + NAD+ <=> 3-Phospho-D-glyceroyl phosphate + NADH + H+ (R01061, EC 1.2.1.12). Catalysed by glyceraldehyde 3-phosphate dehydrogenase (phosphorylating): Rumal_0627.
4. D-Glyceraldehyde 3-phosphate <=> Glycerone phosphate (R01015, EC 5.3.1.1). Catalysed by triosephosphate isomerase (TIM): Rumal_0090.
5. D-Glyceraldehyde 3-phosphate + Glycerone phosphate <=> D-Fructose 1,6-bisphosphate. D-Fructose 1,6-bisphosphate <=> Glycerone phosphate + D-Glyceraldehyde 3-phosphate (R01068, EC 4.1.2.13). Catalysed by fructose-bisphosphate aldolase, class II: Rumal_2608.
6. D-Fructose 1,6-bisphosphate <=> D-Fructose 6-phosphate. D-Fructose 1,6-bisphosphate + H2O <=> D-Fructose 6-phosphate + Orthophosphate (R00762, EC 3.1.3.11). Catalysed by fructose-1,6-bisphosphatase III: Rumal_1794.
7. D-Fructose 6-phosphate + D-Glyceraldehyde 3-phosphate <=> D-Erythrose 4-phosphate + D-Xylulose 5-phosphate. Reaction R01067 (Rumal_1982, Rumal_1983), as in step 1 of module M00007.
8. D-Erythrose 4-phosphate + Glycerone phosphate <=> Sedoheptulose 1,7-bisphosphate. Sedoheptulose 1,7-bisphosphate <=> Glycerone phosphate + D-Erythrose 4-phosphate (R01829, EC 4.1.2.13). Catalysed by fructose-bisphosphate aldolase, class II: Rumal_2608.
9. From the product of step 7: D-Erythrose 4-phosphate + D-Fructose 6-phosphate <=> Sedoheptulose 7-phosphate + D-Glyceraldehyde 3-phosphate. Reaction R08575 (Rumal_1602), as in step 2 of module M00007.
10. From the product of step 8: Sedoheptulose 1,7-bisphosphate <=> Sedoheptulose 7-phosphate. Reaction R01845.
11. Sedoheptulose 7-phosphate + D-Glyceraldehyde 3-phosphate <=> D-Ribose 5-phosphate + D-Xylulose 5-phosphate. Reaction R01641 (Rumal_1982, Rumal_1983), as in step 3 of module M00007.
12. D-Ribose 5-phosphate <=> D-Ribulose 5-phosphate. Reaction R01056 (Rumal_2220), as in step 5 of module M00007.
13. From the product of step 11: D-Xylulose 5-phosphate <=> D-Ribulose 5-phosphate. Reaction R01529 (Rumal_2948), as in step 4 of module M00007.
14. D-Ribulose 5-phosphate <=> D-Ribulose 1,5-bisphosphate. Reaction R01523.

[Pentose phosphate pathway (Pentose phosphate cycle) (module M00004, partly present)]
1. beta-D-Glucose 6-phosphate <=> D-Glucono-1,5-lactone 6-phosphate. Reaction R02736 or R10907.
2. D-Glucono-1,5-lactone 6-phosphate <=> 6-Phospho-D-gluconate. Reaction R02035.
3. 6-Phospho-D-gluconate <=> D-Ribulose 5-phosphate. Reaction R01528 or R10221.
4. D-Ribulose 5-phosphate <=> D-Xylulose 5-phosphate. Reaction R01529 (Rumal_2948), as in step 4 of module M00007.
5. From the product of step 3: D-Ribulose 5-phosphate <=> D-Ribose 5-phosphate. Reaction R01056 (Rumal_2220), as in step 5 of module M00007.
6. D-Ribose 5-phosphate + D-Xylulose 5-phosphate <=> Sedoheptulose 7-phosphate + D-Glyceraldehyde 3-phosphate. Reaction R01641 (Rumal_1982, Rumal_1983), as in step 3 of module M00007.
7. Sedoheptulose 7-phosphate + D-Glyceraldehyde 3-phosphate <=> D-Erythrose 4-phosphate + D-Fructose 6-phosphate. Reaction R08575 (Rumal_1602), as in step 2 of module M00007.
8. D-Erythrose 4-phosphate + D-Xylulose 5-phosphate <=> D-Fructose 6-phosphate + D-Glyceraldehyde 3-phosphate. Reaction R01067 (Rumal_1982, Rumal_1983), as in step 1 of module M00007.
9. D-Fructose 6-phosphate <=> alpha-D-Glucose 6-phosphate. alpha-D-Glucose 6-phosphate <=> D-Fructose 6-phosphate (R13199, EC 5.3.1.9). Catalysed by glucose-6-phosphate isomerase: Rumal_2138.
10. alpha-D-Glucose 6-phosphate <=> beta-D-Glucose 6-phosphate (R02739, EC 5.3.1.9). Catalysed by glucose-6-phosphate isomerase: Rumal_2138.

[Reductive acetyl-CoA pathway (Wood-Ljungdahl pathway) (module M00377, partly present)]
1. CO2 <=> CO. CO + H2O + 2 Oxidized ferredoxin <=> CO2 + 2 Reduced ferredoxin + 2 H+ (R07157, EC 1.2.7.4). Catalysed by anaerobic carbon-monoxide dehydrogenase catalytic subunit: Rumal_3736.
2. From the substrate of step 1: CO2 <=> Formate. Reaction R00134 or R12754.
3. Formate + Tetrahydrofolate <=> 10-Formyltetrahydrofolate. Tetrahydrofolate + Formate + ATP <=> ADP + Orthophosphate + 10-Formyltetrahydrofolate (R00943, EC 6.3.4.3). Catalysed by formate--tetrahydrofolate ligase: Rumal_2224.
4. 10-Formyltetrahydrofolate <=> 5,10-Methenyltetrahydrofolate. 5,10-Methenyltetrahydrofolate + H2O <=> 10-Formyltetrahydrofolate + H+ (R01655, EC 3.5.4.9). Catalysed by methylenetetrahydrofolate dehydrogenase (NADP+) / methenyltetrahydrofolate cyclohydrolase: Rumal_3207.
5. 5,10-Methenyltetrahydrofolate <=> 5,10-Methylenetetrahydrofolate. 5,10-Methylenetetrahydrofolate + NADP+ <=> 5,10-Methenyltetrahydrofolate + NADPH (R01220, EC 1.5.1.5). Catalysed by methylenetetrahydrofolate dehydrogenase (NADP+) / methenyltetrahydrofolate cyclohydrolase: Rumal_3207.
6. 5,10-Methylenetetrahydrofolate <=> 5-Methyltetrahydrofolate. 5-Methyltetrahydrofolate + NAD+ <=> 5,10-Methylenetetrahydrofolate + NADH + H+ (R07168, EC 1.5.1.54). Catalysed by methylenetetrahydrofolate reductase (NADH): Rumal_2445, Rumal_2778.
7. CO + 5-Methyltetrahydrofolate <=> Tetrahydrofolate + Acetyl-CoA. Reaction R02289 then R08433 or R10243.

[Further reactions]
- Acetyl-CoA <=> Malonyl-CoA. ATP + Acetyl-CoA + HCO3- <=> ADP + Orthophosphate + Malonyl-CoA (R00742, EC 6.4.1.2). Catalysed by acetyl-CoA carboxylase, biotin carboxylase subunit: Rumal_3148; acetyl-CoA carboxylase carboxyl transferase subunit alpha: Rumal_3150; acetyl-CoA carboxylase carboxyl transferase subunit beta: Rumal_3149; acetyl-CoA carboxylase biotin carboxyl carrier protein: Rumal_3145.
- Fumarate <=> (S)-Malate. (S)-Malate <=> Fumarate + H2O (R01082, EC 4.2.1.2). Catalysed by fumarate hydratase subunit alpha: Rumal_0350; fumarate hydratase subunit beta: Rumal_3058.
- 4-Hydroxy-2-oxopentanoate <=> Pyruvate + Acetaldehyde. Acetaldehyde + Pyruvate <=> 4-Hydroxy-2-oxopentanoate (R00750, EC 4.1.3.39). Catalysed by 4-hydroxy 2-oxovalerate aldolase: Rumal_0376.
- Acetaldehyde <=> Acetyl-CoA. Acetaldehyde + CoA + NAD+ <=> Acetyl-CoA + NADH + H+ (R00228, EC 1.2.1.10). Catalysed by acetaldehyde dehydrogenase / alcohol dehydrogenase: Rumal_3178, Rumal_3401.
- Acetyl-CoA <=> Pyruvate. 2 Reduced ferredoxin + Acetyl-CoA + CO2 + 2 H+ <=> 2 Oxidized ferredoxin + Pyruvate + CoA (R01196, EC 1.2.7.1). Catalysed by pyruvate-ferredoxin/flavodoxin oxidoreductase: Rumal_0032.
- Acetyl-CoA <=> Pyruvate. Pyruvate + CoA + Oxidized flavodoxin <=> Acetyl-CoA + CO2 + Reduced flavodoxin (R10866, EC 1.2.8.1). Catalysed by pyruvate-ferredoxin/flavodoxin oxidoreductase: Rumal_0032.
- Pyruvate <=> Phosphoenolpyruvate. ATP + Pyruvate + Orthophosphate <=> AMP + Phosphoenolpyruvate + Diphosphate (R00206, EC 2.7.9.1). Catalysed by pyruvate, orthophosphate dikinase: Rumal_0315.
- 2-Oxoglutarate <=> Isocitrate. Isocitrate + NADP+ <=> 2-Oxoglutarate + CO2 + NADPH + H+ (R00267, EC 1.1.1.42). Catalysed by isocitrate dehydrogenase: Rumal_3116.
- Oxaloacetate + Acetyl-CoA <=> Citrate. Citrate + CoA <=> Acetyl-CoA + H2O + Oxaloacetate (R00351, EC 2.3.3.5). Catalysed by 2-methylcitrate synthase: Rumal_0561.
- Isocitrate <=> Oxalosuccinate. Isocitrate + NADP+ <=> Oxalosuccinate + NADPH + H+ (R01899, EC 1.1.1.42). Catalysed by isocitrate dehydrogenase: Rumal_3116.
- Oxalosuccinate <=> 2-Oxoglutarate. Oxalosuccinate <=> 2-Oxoglutarate + CO2 (R00268, EC 1.1.1.42). Catalysed by isocitrate dehydrogenase: Rumal_3116.
- 2-Oxoglutarate <=> L-Glutamate. L-Glutamate + NADP+ + H2O <=> 2-Oxoglutarate + Ammonia + NADPH + H+ (R00248, EC 1.4.1.13, 1.4.1.4). Catalysed by glutamate dehydrogenase (NADP+): Rumal_0998, Rumal_2461; glutamate synthase (NADPH) small chain: Rumal_1489, Rumal_2004, Rumal_2198.
- Glycine <=> L-Serine. 5,10-Methylenetetrahydrofolate + Glycine + H2O <=> Tetrahydrofolate + L-Serine (R00945, EC 2.1.2.1). Catalysed by glycine hydroxymethyltransferase: Rumal_2050.
- Hydroxypyruvate <=> D-Glycerate. D-Glycerate + NAD+ <=> Hydroxypyruvate + NADH + H+ (R01388, EC 1.1.1.29). Catalysed by glycerate dehydrogenase: Rumal_3061.
- 2-Phospho-D-glycerate <=> Phosphoenolpyruvate. 2-Phospho-D-glycerate <=> Phosphoenolpyruvate + H2O (R00658, EC 4.2.1.11). Catalysed by enolase 1/2/3: Rumal_2834.
- Phenylacetic acid <=> Phenylacetyl-CoA. ATP + Phenylacetic acid + CoA <=> AMP + Diphosphate + Phenylacetyl-CoA (R02539, EC 6.2.1.30). Catalysed by phenylacetate-CoA ligase: Rumal_1331, Rumal_2756.
- (3S)-3-Hydroxyadipyl-CoA <=> 3-Oxoadipyl-CoA. (3S)-3-Hydroxyadipyl-CoA + NAD+ <=> 3-Oxoadipyl-CoA + NADH + H+ (R06941, EC 1.1.1.157). Catalysed by 3-hydroxybutyryl-CoA dehydrogenase: Rumal_1932.
- Acetate <=> Acetyl-CoA. ATP + Acetate + CoA <=> AMP + Diphosphate + Acetyl-CoA (R00235, EC 6.2.1.1). Catalysed by acetyl-CoA synthetase: Rumal_1280.
- L-Aspartate <=> 4-Phospho-L-aspartate. ATP + L-Aspartate <=> ADP + 4-Phospho-L-aspartate (R00480, EC 2.7.2.4). Catalysed by aspartate kinase: Rumal_2085.
- 4-Phospho-L-aspartate <=> L-Aspartate 4-semialdehyde. L-Aspartate 4-semialdehyde + Orthophosphate + NADP+ <=> 4-Phospho-L-aspartate + NADPH + H+ (R02291, EC 1.2.1.11). Catalysed by aspartate-semialdehyde dehydrogenase: Rumal_2228.
- L-Ribulose 5-phosphate <=> D-Xylulose 5-phosphate (R05850, EC 5.1.3.4). Catalysed by L-ribulose-5-phosphate 4-epimerase: Rumal_2824.
- D-Fructose 6-phosphate <=> D-Fructose 1,6-bisphosphate. ATP + D-Fructose 6-phosphate <=> ADP + D-Fructose 1,6-bisphosphate (R00756, EC 2.7.1.11). Catalysed by 6-phosphofructokinase 1: Rumal_2486; ATP-dependent phosphofructokinase / diphosphate-dependent phosphofructokinase: Rumal_0431, Rumal_1631.
- Oxaloacetate <=> Phosphoenolpyruvate. ATP + Oxaloacetate <=> ADP + Phosphoenolpyruvate + CO2 (R00341, EC 4.1.1.49). Catalysed by phosphoenolpyruvate carboxykinase (ATP): Rumal_1789.
- Acetylene <=> Ethylene. Acetylene + Reduced ferredoxin + 2 H+ + ATP + H2O <=> Ethylene + Oxidized ferredoxin + ADP + Orthophosphate (R05496, EC 1.18.6.1). Catalysed by nitrogenase molybdenum-iron protein alpha chain: Rumal_0522, Rumal_1943, Rumal_2436; nitrogenase molybdenum-iron protein beta chain: Rumal_0523, Rumal_1944, Rumal_2435.
- Glycolate <=> Glyoxylate. Glycolate + NAD+ <=> Glyoxylate + NADH + H+ (R00717, EC 1.1.1.29). Catalysed by glycerate dehydrogenase: Rumal_3061.
- Pyruvate <=> Phosphoenolpyruvate. ATP + Pyruvate <=> ADP + Phosphoenolpyruvate (R00200, EC 2.7.1.40). Catalysed by pyruvate kinase: Rumal_3948.
- 3-Phosphonopyruvate <=> Phosphonoacetaldehyde. 3-Phosphonopyruvate <=> Phosphonoacetaldehyde + CO2 (R04053, EC 4.1.1.82). Catalysed by phosphonopyruvate decarboxylase: Rumal_1341.
- Pyruvate <=> Acetyl-CoA. Acetyl-CoA + Formate <=> CoA + Pyruvate (R00212, EC 2.3.1.54). Catalysed by formate C-acetyltransferase: Rumal_1173.
- (S)-3-Hydroxybutanoyl-CoA <=> Acetoacetyl-CoA. (S)-3-Hydroxybutanoyl-CoA + NADP+ <=> Acetoacetyl-CoA + NADPH + H+ (R01976, EC 1.1.1.157). Catalysed by 3-hydroxybutyryl-CoA dehydrogenase: Rumal_1932.
- L-Glutamate <=> L-Glutamine. 2 L-Glutamate + NADP+ <=> L-Glutamine + 2-Oxoglutarate + NADPH + H+ (R00114, EC 1.4.1.13). Catalysed by glutamate synthase (NADPH) small chain: Rumal_1489, Rumal_2004, Rumal_2198.
- L-Glutamate <=> L-Glutamyl-tRNA(Glu). tRNA(Glu) + L-Glutamate + ATP <=> L-Glutamyl-tRNA(Glu) + Diphosphate + AMP (R05578, EC 6.1.1.17). Catalysed by glutamyl-tRNA synthetase: Rumal_3683.
- 3-Phospho-D-glycerate <=> 3-Phosphonooxypyruvate. 3-Phospho-D-glycerate + NAD+ <=> 3-Phosphonooxypyruvate + NADH + H+ (R01513, EC 1.1.1.95). Catalysed by D-3-phosphoglycerate dehydrogenase / 2-oxoglutarate reductase: Rumal_1020.
- Glycerone phosphate <=> Methylglyoxal. Glycerone phosphate <=> Methylglyoxal + Orthophosphate (R01016, EC 4.2.3.3). Catalysed by methylglyoxal synthase: Rumal_0469.
- D-Fructose 6-phosphate <=> D-Fructose 1,6-bisphosphate. Diphosphate + D-Fructose 6-phosphate <=> Orthophosphate + D-Fructose 1,6-bisphosphate (R00764, EC 2.7.1.90). Catalysed by ATP-dependent phosphofructokinase / diphosphate-dependent phosphofructokinase: Rumal_0431, Rumal_1631.
- D-Ribose 5-phosphate <=> 5-Phospho-alpha-D-ribose 1-diphosphate. ATP + D-Ribose 5-phosphate <=> AMP + 5-Phospho-alpha-D-ribose 1-diphosphate (R01049, EC 2.7.6.1). Catalysed by ribose-phosphate pyrophosphokinase: Rumal_1783, Rumal_2632.
- Glutaconyl-1-CoA <=> Crotonoyl-CoA. Glutaconyl-1-CoA <=> Crotonoyl-CoA + CO2 (R03028, EC 1.3.8.6, 7.2.4.5). Catalysed by carboxybiotin decarboxylase: Rumal_1190.
- L-Serine <=> O-Acetyl-L-serine. L-Serine + Acetyl-CoA <=> O-Acetyl-L-serine + CoA (R00586, EC 2.3.1.30). Catalysed by serine O-acetyltransferase: Rumal_2206, Rumal_2541.
- Hydrogen sulfide + O-Acetyl-L-serine <=> Acetate + L-Cysteine. O-Acetyl-L-serine + Hydrogen sulfide <=> L-Cysteine + Acetate (R00897, EC 2.5.1.47). Catalysed by cysteine synthase: Rumal_0078, Rumal_1884, Rumal_1945, Rumal_2440.
- L-Serine <=> 5,10-Methylenetetrahydromethanopterin. L-Serine + 5,6,7,8-Tetrahydromethanopterin <=> 5,10-Methylenetetrahydromethanopterin + Glycine + H2O (R09099, EC 2.1.2.1). Catalysed by glycine hydroxymethyltransferase: Rumal_2050.
- 2-Phospho-D-glycerate <=> 3-Phospho-D-glycerate (R01518, EC 5.4.2.11, 5.4.2.12). Catalysed by 2,3-bisphosphoglycerate-dependent phosphoglycerate mutase: Rumal_0088; 2,3-bisphosphoglycerate-independent phosphoglycerate mutase: Rumal_0087.
- alpha-D-Glucose 6-phosphate <=> beta-D-Fructose 6-phosphate (R02740, EC 5.3.1.9). Catalysed by glucose-6-phosphate isomerase: Rumal_2138.
- 2-Dehydro-3-deoxy-D-gluconate <=> (4S)-4,6-Dihydroxy-2,5-dioxohexanoate. 2-Dehydro-3-deoxy-D-gluconate + NAD+ <=> (4S)-4,6-Dihydroxy-2,5-dioxohexanoate + NADH + H+ (R01542, EC 1.1.1.127). Catalysed by 2-dehydro-3-deoxy-D-gluconate 5-dehydrogenase: Rumal_2183.
- L-Aspartate 4-semialdehyde <=> (2S,4S)-4-Hydroxy-2,3,4,5-tetrahydrodipicolinate. L-Aspartate 4-semialdehyde + Pyruvate <=> (2S,4S)-4-Hydroxy-2,3,4,5-tetrahydrodipicolinate + H2O (R10147, EC 4.3.3.7). Catalysed by 4-hydroxy-tetrahydrodipicolinate synthase: Rumal_2226.
- Urea <=> HCO3- + Ammonia. Urea + 2 H2O <=> HCO3- + 2 Ammonia (R13420, EC 3.5.1.5). Catalysed by urease subunit alpha: Rumal_1003.
- Ammonia <=> L-Glutamine. ATP + L-Glutamate + Ammonia <=> ADP + Orthophosphate + L-Glutamine (R00253, EC 6.3.1.2). Catalysed by glutamine synthetase: Rumal_0216, Rumal_2615.
- 3'-Phosphoadenylyl sulfate <=> Adenylyl sulfate. 3'-Phosphoadenylyl sulfate + H2O <=> Adenylyl sulfate + Orthophosphate (R00508, EC 3.1.3.7). Catalysed by bifunctional oligoribonuclease and PAP phosphatase NrnA: Rumal_3016.
- Nitrogen <=> Ammonia. 16 ATP + Nitrogen + 8 Reduced ferredoxin + 8 H+ + 16 H2O <=> 16 Orthophosphate + 16 ADP + 8 Oxidized ferredoxin + 2 Ammonia + Hydrogen (R05185, EC 1.18.6.1). Catalysed by nitrogenase molybdenum-iron protein alpha chain: Rumal_0522, Rumal_1943, Rumal_2436; nitrogenase molybdenum-iron protein beta chain: Rumal_0523, Rumal_1944, Rumal_2435.
- UDP-glucose <=> UDP-glucuronate. UDP-glucose + H2O + 2 NAD+ <=> UDP-glucuronate + 2 NADH + 2 H+ (R00286, EC 1.1.1.22). Catalysed by UDPglucose 6-dehydrogenase: Rumal_0413, Rumal_3847.
- O-Phospho-L-serine <=> L-Serine. O-Phospho-L-serine + H2O <=> L-Serine + Orthophosphate (R00582, EC 3.1.3.3). Catalysed by phosphoserine / homoserine phosphotransferase: Rumal_1784.
- Ethanol <=> Acetaldehyde. Ethanol + NAD+ <=> Acetaldehyde + NADH + H+ (R00754, EC 1.1.1.1). Catalysed by acetaldehyde dehydrogenase / alcohol dehydrogenase: Rumal_3178, Rumal_3401.
- D-Fructose 1-phosphate <=> Glycerone phosphate. D-Fructose 1-phosphate <=> Glycerone phosphate + D-Glyceraldehyde (R02568, EC 4.1.2.13). Catalysed by fructose-bisphosphate aldolase, class II: Rumal_2608.
- alpha-D-Glucose <=> beta-D-Glucose (R01602, EC 5.1.3.3). Catalysed by aldose 1-epimerase: Rumal_0185.
- beta-D-Glucose <=> beta-D-Glucose 6-phosphate. ATP + beta-D-Glucose <=> ADP + beta-D-Glucose 6-phosphate (R01600, EC 2.7.1.2). Catalysed by glucokinase: Rumal_2867.
- alpha-D-Glucose <=> alpha-D-Glucose 6-phosphate. ATP + alpha-D-Glucose <=> ADP + alpha-D-Glucose 6-phosphate (R01786, EC 2.7.1.2). Catalysed by glucokinase: Rumal_2867.
- D-Glucose 1-phosphate <=> alpha-D-Glucose 6-phosphate (R00959, EC 5.4.2.2). Catalysed by phosphoglucomutase: Rumal_2924.
- Butanal <=> Butanoyl-CoA. Butanal + CoA + NAD+ <=> Butanoyl-CoA + NADH + H+ (R01172, EC 1.2.1.10). Catalysed by acetaldehyde dehydrogenase / alcohol dehydrogenase: Rumal_3178, Rumal_3401.
- Benzoyl phosphate <=> Benzoate. Benzoyl phosphate + H2O <=> Benzoate + Orthophosphate (R01421, EC 3.6.1.7). Catalysed by acylphosphatase: Rumal_0936.
- D-Glucuronate <=> D-Fructuronate (R01482, EC 5.3.1.12). Catalysed by glucuronate isomerase: Rumal_0192, Rumal_2175.
- L-Homoserine <=> O-Phospho-L-homoserine. ATP + L-Homoserine <=> ADP + O-Phospho-L-homoserine (R01771, EC 2.7.1.39). Catalysed by homoserine kinase: Rumal_0246; phosphoserine / homoserine phosphotransferase: Rumal_1784.
- O-Phospho-L-homoserine <=> L-Threonine. O-Phospho-L-homoserine + H2O <=> L-Threonine + Orthophosphate (R01466, EC 4.2.3.1). Catalysed by threonine synthase: Rumal_3748.
- L-Homoserine <=> L-Aspartate 4-semialdehyde. L-Homoserine + NAD+ <=> L-Aspartate 4-semialdehyde + NADH + H+ (R01773, EC 1.1.1.3). Catalysed by homoserine dehydrogenase: Rumal_3157.
- L-Homoserine <=> L-Aspartate 4-semialdehyde. L-Homoserine + NADP+ <=> L-Aspartate 4-semialdehyde + NADPH + H+ (R01775, EC 1.1.1.3). Catalysed by homoserine dehydrogenase: Rumal_3157.
- L-Homoserine <=> O-Succinyl-L-homoserine. Succinyl-CoA + L-Homoserine <=> CoA + O-Succinyl-L-homoserine (R01777, EC 2.3.1.46). Catalysed by homoserine O-succinyltransferase/O-acetyltransferase: Rumal_2043, Rumal_2433.
- Pectin <=> Pectate. Pectin + n H2O <=> n Methanol + Pectate (R02362, EC 3.1.1.11). Catalysed by pectinesterase: Rumal_2200.
- Digalacturonate <=> D-Galacturonate. Digalacturonate + H2O <=> 2 D-Galacturonate (R07413, EC 3.2.1.67). Catalysed by galacturan 1,4-alpha-galacturonidase: Rumal_2185.
- D-Mannonate <=> D-Fructuronate. D-Mannonate + NAD+ <=> D-Fructuronate + NADH + H+ (R02454, EC 1.1.1.57). Catalysed by fructuronate reductase: Rumal_0189.
- N-Succinyl-LL-2,6-diaminoheptanedioate <=> LL-2,6-Diaminoheptanedioate. N-Succinyl-LL-2,6-diaminoheptanedioate + H2O <=> Succinate + LL-2,6-Diaminoheptanedioate (R02734, EC 3.5.1.18). Catalysed by succinyl-diaminopimelate desuccinylase: Rumal_1286.
- meso-2,6-Diaminoheptanedioate <=> L-Lysine. meso-2,6-Diaminoheptanedioate <=> L-Lysine + CO2 (R00451, EC 4.1.1.20). Catalysed by diaminopimelate decarboxylase: Rumal_1039, Rumal_3962.
- 2-Carboxy-2,5-dihydro-5-oxofuran-2-acetate <=> 2-Oxo-2,3-dihydrofuran-5-acetate. 2-Carboxy-2,5-dihydro-5-oxofuran-2-acetate <=> 2-Oxo-2,3-dihydrofuran-5-acetate + CO2 (R03470, EC 4.1.1.44). Catalysed by 4-carboxymuconolactone decarboxylase: Rumal_0490.
- D-Allose 6-phosphate <=> D-Allulose 6-phosphate (R09030, EC 5.3.1.6). Catalysed by ribose 5-phosphate isomerase B: Rumal_2220.
- O-Phospho-L-serine <=> 3-Phosphonooxypyruvate. O-Phospho-L-serine + 2-Oxoglutarate <=> 3-Phosphonooxypyruvate + L-Glutamate (R04173, EC 2.6.1.52). Catalysed by phosphoserine aminotransferase: Rumal_1018.
- 2,3,4,5-Tetrahydrodipicolinate <=> (2S,4S)-4-Hydroxy-2,3,4,5-tetrahydrodipicolinate. 2,3,4,5-Tetrahydrodipicolinate + NAD+ + H2O <=> (2S,4S)-4-Hydroxy-2,3,4,5-tetrahydrodipicolinate + NADH + H+ (R04198, EC 1.17.1.8). Catalysed by 4-hydroxy-tetrahydrodipicolinate reductase: Rumal_2225.
- 2,3,4,5-Tetrahydrodipicolinate <=> (2S,4S)-4-Hydroxy-2,3,4,5-tetrahydrodipicolinate. 2,3,4,5-Tetrahydrodipicolinate + NADP+ + H2O <=> (2S,4S)-4-Hydroxy-2,3,4,5-tetrahydrodipicolinate + NADPH + H+ (R04199, EC 1.17.1.8). Catalysed by 4-hydroxy-tetrahydrodipicolinate reductase: Rumal_2225.
- N-Succinyl-LL-2,6-diaminoheptanedioate <=> N-Succinyl-2-L-amino-6-oxoheptanedioate. N-Succinyl-LL-2,6-diaminoheptanedioate + 2-Oxoglutarate <=> N-Succinyl-2-L-amino-6-oxoheptanedioate + L-Glutamate (R04475, EC 2.6.1.17). Catalysed by acetylornithine/N-succinyldiaminopimelate aminotransferase: Rumal_2081.
- trans-3-Chloro-2-propene-1-ol <=> trans-3-Chloroallyl aldehyde. trans-3-Chloro-2-propene-1-ol + NAD+ <=> trans-3-Chloroallyl aldehyde + NADH + H+ (R05233, EC 1.1.1.1). Catalysed by acetaldehyde dehydrogenase / alcohol dehydrogenase: Rumal_3178, Rumal_3401.
- cis-3-Chloro-2-propene-1-ol <=> cis-3-Chloroallyl aldehyde. cis-3-Chloro-2-propene-1-ol + NAD+ <=> cis-3-Chloroallyl aldehyde + NADH + H+ (R05234, EC 1.1.1.1). Catalysed by acetaldehyde dehydrogenase / alcohol dehydrogenase: Rumal_3178, Rumal_3401.
- D-Mannonate <=> 2-Dehydro-3-deoxy-D-gluconate. D-Mannonate <=> 2-Dehydro-3-deoxy-D-gluconate + H2O (R05606, EC 4.2.1.8). Catalysed by mannonate dehydratase: Rumal_0193.
- 1-Hydroxymethylnaphthalene <=> 1-Naphthaldehyde. 1-Hydroxymethylnaphthalene + NAD+ <=> 1-Naphthaldehyde + NADH + H+ (R06917, EC 1.1.1.1). Catalysed by acetaldehyde dehydrogenase / alcohol dehydrogenase: Rumal_3178, Rumal_3401.
- (2-Naphthyl)methanol <=> 2-Naphthaldehyde. (2-Naphthyl)methanol + NAD+ <=> 2-Naphthaldehyde + NADH + H+ (R06927, EC 1.1.1.1). Catalysed by acetaldehyde dehydrogenase / alcohol dehydrogenase: Rumal_3178, Rumal_3401.
- 2,4-Diamino-6-nitrotoluene <=> 2,4-Diamino-6-hydroxylaminotoluene (R08034, EC 1.2.7.4). Catalysed by anaerobic carbon-monoxide dehydrogenase catalytic subunit: Rumal_3736.

[Other genes on the map]
- Rumal_2179: 4-deoxy-L-threo-5-hexosulose-uronate ketol-isomerase [K01815; EC 5.3.1.17]

[Modules complete in this genome]
- Pentose phosphate pathway, non-oxidative phase, fructose-6P => ribose-5P (M00007)
- Galacturonate degradation, bacteria, galacturonate => pyruvate + glyceraldehyde-3P (M00631)
- Phosphate acetyltransferase-acetate kinase pathway, acetyl-CoA => acetate (M00579)
